Lactobacillus_SEED_model (itsamit/Type-2-diabetes): Propanoate metabolism
Organism: an organism or community that the file does not name
8 reactions and 9 genes.
The model file names no subsystems; reactions are grouped by the subsystem or pathway that their identifiers have in BiGG, VMH, KEGG or MetaCyc, so a group may be only a fragment of its pathway.

- Pyruvate + D-methylmalonyl-CoA <-> Oxaloacetate + Propionyl-CoA in the cytosol_0. (S)-2-Methyl-3-oxopropanoyl-CoA:pyruvate carboxyltransferase (EC 2.1.3.1), encoded by fig|6666666.649842.peg.545.
- Pyruvate + Malonyl-CoA <-> Acetyl-CoA + Oxaloacetate in the cytosol_0. Malonyl CoA pyruvate carboxytransferase (EC 2.1.3.1), encoded by fig|6666666.649842.peg.545.
- CoA + 2-Oxobutyrate <-> Formate + Propionyl-CoA in the cytosol_0. propanoyl CoA formate C propanoyltransferase (EC 2.3.1.-, 2.3.1.54), encoded by fig|6666666.649842.peg.1852.
- Phosphate + Propionyl-CoA <-> CoA + Propionyl phosphate in the cytosol_0. propanoyl CoA phosphate propanoyltransferase (EC 2.3.1.-, 2.3.1.222, 2.3.1.8), encoded by fig|6666666.649842.peg.922.
- ATP + Propionate <-> ADP + Propionyl phosphate in the cytosol_0. ATP propanoate phosphotransferase (EC 2.7.2.1, 2.7.2.15), encoded by fig|6666666.649842.peg.98 or fig|6666666.649842.peg.2199.
- NADP + CoA + 3-Oxopropanoate <-> NADPH + H+ + Malonyl-CoA in the cytosol_0. 3 oxopropanoate NADP plus oxidoreductase CoA malonylating (EC 1.2.1.-, 1.2.1.18, 1.2.1.75), encoded by fig|6666666.649842.peg.411.
- H2O + D-methylmalonyl-CoA <-> CoA + H+ + Methylmalonate in the cytosol_0. (S)-Methylmalonyl-CoA hydrolase (EC 3.1.2.17), encoded by fig|6666666.649842.peg.1856.
- NAD + 2-Hydroxybutyrate <-> NADH + H+ + 2-Oxobutyrate in the cytosol_0. 2-Hydroxybutyrate:NAD+ oxidoreductase (EC 1.1.1.27), encoded by fig|6666666.649842.peg.1075 or fig|6666666.649842.peg.815.